Starch and sucrose metabolism in an organism or community that the file does not name
Subsystem of Model Exported from COBRA Toolbox (emilpaulitz/PCM), a genome-scale metabolic model of an organism or community that the file does not name. It holds 24 reactions and 33 genes.

1. Phosphoglucomutase (PGM_h), EC 5.4.2.2
   beta-D-glucose 6-phosphate <=> Glucose 1-phosphate  (chloroplast)
   Genes: ATCol_0_5G49490

2. alpha-D-glucose 1,6-phosphomutase (R08639), EC 5.4.2.2
   2 H+, proton + Glucose 1-phosphate <=> D-Glucose 6-phosphate  (chloroplast)
   Genes: ATCol_0_5G49490

3. D-glucose-6-phosphate aldose-ketose-isomerase (R00771), EC 5.3.1.9
   D-Glucose 6-phosphate <=> D-Fructose 6-phosphate  (chloroplast)
   Genes: ATCol_0_4G35980

4. UDP-glucose:D-fructose-6-phosphate 2-alpha-D-glucosyltransferase (R00766), EC 2.4.1.14
   UDP-Glucose + D-Fructose 6-phosphate => Uridine diphosphate + H+, proton + Sucrose 6'-phosphate  (chloroplast)
   Genes: Potri.018G124700 or Potri.018G025100 or Potri.006G064300 or Potri.017G057800 or Potri.013G095500 or Potri.001G317600
   Note: Evidence and GPR from Uniprot or BRENDA

5. UDP-glucose:D-fructose 2-alpha-D-glucosyltransferase (R00806), EC 2.4.1.13
   UDP-Glucose + D-Fructose <=> Uridine diphosphate + H+, proton + Sucrose  (chloroplast)
   Genes: At5g49190
   Note: Evidence and GPR from Uniprot or BRENDA

6. UDPG pyrophosphorylase (UGPase_h), EC 2.7.7.9
   Uridine triphosphate + H+, proton + Glucose 1-phosphate <=> Diphosphate, Pyrophosphate + UDP-Glucose  (chloroplast)
   Genes: ATCol_0_3G49910

7. UDP-glucose:glycogen 4-alpha-D-glucosyltransferase (R00292), EC 2.4.1.242
   UDP-Glucose + Starch, X+1 glucose units => Uridine diphosphate + H+, proton + Starch, X+2 glucose units  (chloroplast)
   Genes: ATCol_0_1G38770

8. G1P adenylyltransferase (AGPase_h), EC 2.7.7.27
   Adenosine 5-triphosphate + H+, proton + Glucose 1-phosphate => Diphosphate, Pyrophosphate + ADP-Glucose  (chloroplast)
   Genes: (At1g05610 and At1g27680) or (At1g05610 and ATCol_0_2G27390) or (At1g05610 and ATCol_0_2G27390) or (At1g05610 and ATCol_0_5G26180) or (At1g27680 and ATCol_0_5G46200) or (ATCol_0_2G27390 and ATCol_0_5G46200) or (ATCol_0_2G27390 and ATCol_0_5G46200) or (ATCol_0_5G26180 and ATCol_0_5G46200)

9. starch synthase (StS_h1), EC 2.4.1.21
   H2O, water + ADP-Glucose => Adenosine 5-diphosphate + H+, proton + Starch, X+1 glucose units  (chloroplast)
   Genes: ATCol_0_3G10200 or ATCol_0_5G30300

10. ATP:D-fructose 6-phosphotransferase (R00760), EC 2.7.1.1, 2.7.1.4
   Adenosine 5-triphosphate + H+, proton + D-Fructose => Adenosine 5-diphosphate + D-Fructose 6-phosphate  (chloroplast)
   Genes: At1g66430

11. starch synthase (StS_h2), EC 2.4.1.21
   ADP-Glucose + Starch, X+1 glucose units => Adenosine 5-diphosphate + H+, proton + Starch, X+2 glucose units  (chloroplast)
   Genes: ATCol_0_3G10200 or ATCol_0_5G30300

12. starch synthase (StS_h3), EC 2.4.1.21
   ADP-Glucose + Starch, X+2 glucose units => Adenosine 5-diphosphate + H+, proton + Starch, X+3 glucose units  (chloroplast)
   Genes: ATCol_0_3G10200 or ATCol_0_5G30300

13. amylase (bAMY2_h), EC 3.2.1.1, 3.2.1.2
   H2O, water + Starch, X+3 glucose units => Maltose + Starch, X+1 glucose units  (chloroplast)
   Genes: (ATCol_0_1G61000 and At2g32290) or (ATCol_0_1G61000 and ATCol_0_3G32200) or (ATCol_0_1G61000 and ATCol_0_4G15280) or (ATCol_0_1G61000 and At4g15210) or (ATCol_0_1G61000 and At4g17090) or (ATCol_0_1G61000 and At5g18670)

14. disproportionating enzyme (DPE12_h), EC 2.4.1.25
   Maltose + Starch, X+1 glucose units => Glucose + Starch, X+2 glucose units  (chloroplast)
   Genes: ATCol_0_5G61810

15. disproportionating enzyme (DPE13_h), EC 2.4.1.25
   Maltose + Starch, X+2 glucose units => Glucose + Starch, X+3 glucose units  (chloroplast)
   Genes: ATCol_0_5G61810

16. disproportionating enzyme (DPE11_h), EC 2.4.1.25
   2 Starch, X+3 glucose units => Glucose + Starch, X+5 glucose units  (chloroplast)
   Genes: ATCol_0_5G61810

17. amylase (bAMY1_h), EC 3.2.1.1, 3.2.1.2
   H2O, water + Starch, X+5 glucose units => Maltose + Starch, X+3 glucose units  (chloroplast)
   Genes: (ATCol_0_1G61000 and At2g32290) or (ATCol_0_1G61000 and ATCol_0_3G32200) or (ATCol_0_1G61000 and ATCol_0_4G15280) or (ATCol_0_1G61000 and At4g15210) or (ATCol_0_1G61000 and At4g17090) or (ATCol_0_1G61000 and At5g18670)

18. 1,4-alpha-D-Glucan:orthophosphate alpha-D-glucosyltransferase (R01821_2), EC 3.2.1.1, 2.4.1.1
   Orthophosphate + Starch, X+3 glucose units <=> Glucose 1-phosphate + Starch, X+2 glucose units  (chloroplast)
   Genes: ATCol_0_1G61000

19. (starch) phosphorylase (StP1_h), EC 3.2.1.1, 2.4.1.1
   Orthophosphate + Starch, X+2 glucose units => Glucose 1-phosphate + Starch, X+1 glucose units  (chloroplast)
   Genes: ATCol_0_1G61000 and At3g46970

20. UDP-glucose:glycogen 4-alpha-D-glucosyltransferase (R00292_2), EC 2.4.1.242
   UDP-Glucose + Starch, X+2 glucose units => Uridine diphosphate + H+, proton + Starch, X+3 glucose units  (chloroplast)
   Genes: ATCol_0_1G38770

21. ADP-glucose glucose-1-phosphohydrolase (R00951), EC 3.6.1.21
   H2O, water + ADP-Glucose => Adenosine 5-monophosphate + 2 H+, proton + Glucose 1-phosphate  (chloroplast)
   Genes: At4g11980
   Note: Imported from aragem model, gpr from Uniprot

22. sucrose glucohydrolase (R00801), EC 3.2.1.10, 3.2.1.20, 3.2.1.26, 3.2.1.48
   H2O, water + Sucrose => Glucose + D-Fructose  (chloroplast)
   Note: Evidence and GPR from Uniprot or BRENDA

23. sucrose-6F-phosphate phosphohydrolase (R00805), EC 3.1.3.24
   H2O, water + Sucrose 6'-phosphate => Orthophosphate + 2 H+, proton + Sucrose  (chloroplast)
   Genes: Potri.006G199800 or Potri.008G013300 or Potri.016G066100
   Note: Evidence and GPR from Uniprot or BRENDA

24. trehalose-6-phosphate phosphohydrolase (R02778), EC 3.1.3.12
   H2O, water + alpha,alpha'-Trehalose 6-phosphate => Orthophosphate + 2 H+, proton + alpha,alpha-Trehalose  (chloroplast)
   Genes: A0AAN7RLJ0
   Note: Imported from aragem model, gpr from Uniprot

Genes: ATCol_0_1G38770, ATCol_0_4G35980, ATCol_0_5G49490, ATCol_0_3G49910, At1g05610, At1g27680, ATCol_0_2G27390, ATCol_0_5G26180, ATCol_0_5G46200, ATCol_0_3G10200, ATCol_0_5G30300, ATCol_0_1G61000, At2g32290, ATCol_0_3G32200, ATCol_0_4G15280, At4g15210, At4g17090, At5g18670, ATCol_0_5G61810, At3g46970, At4g11980, At1g66430, A0AAN7RLJ0, At5g49190, Potri.006G199800, Potri.008G013300, Potri.016G066100, Potri.018G124700, Potri.018G025100, Potri.006G064300, Potri.017G057800, Potri.013G095500, Potri.001G317600